One subsystem of 32022.895 (emmamglass/PATHGENN), a genome-scale metabolic model of Campylobacter jejuni subsp. jejuni: 12 reactions and 13 genes.
The model file names no subsystems; reactions are grouped by the subsystem or pathway that their identifiers have in BiGG, VMH, KEGG or MetaCyc, so a group may be only a fragment of its pathway.
Gene identifiers with a prefix, such as saga:M5M_19155, appear to be sequence matches in KEGG and can belong to other species.

reaction | equation | compartment | EC | gene rule | PMID
Quinolinate Synthase | Glycerone-phosphate + Iminoaspartate -> Quinolinate + 2 H2O + Phosphate + H+ | cytosol | 2.5.1.72 | saga:M5M_19155 | -
Atp:Nicotinamide-Nucleotide Adenylyltransferase, Nucleus | Nicotinamide ribonucleotide + ATP <-> NAD + PPi | cytosol | 2.7.7.1, 2.7.7.18 | cjn:ICDCCJ07001_1335 or ccv:CCV52592_1250 | -
Nicotinamide ribonucleotide phosphohydrolase | H2O + Nicotinamide ribonucleotide <-> Phosphate + N-Ribosylnicotinamide | cytosol | 3.1.3.5 | cje:Cj0293 or hip:CGSHiEE_04680 or tnr:Thena_1171 | -
N-ribosylnicotinamide ribohydrolase | N-Ribosylnicotinamide + H2O -> beta-D-Ribofuranose + H+ + Nicotinamide | cytosol | 3.2.2.-, 3.2.2.1 | cln:UPTC3659_1553 | -
Nicotinamidase | Nicotinamide + H2O <-> Niacin + NH3 | cytosol | 3.5.1.19, 3.5.1.4 | cpel:CPEL_0209 | -
Nicotinate Phosphoribosyltransferase | PPi + Nicotinate ribonucleotide <-> PRPP + Niacin | cytosol | 2.4.2.11 | aaxa:NCTC10138_01451 or cje:Cj0230c | -
Nicotinamide D-Ribonucleotide Phosphoribohydrolase | H2O + Nicotinamide ribonucleotide <-> H+ + Nicotinamide + alpha-D-Ribose 5-phosphate | cytosol | 3.2.2.14 | - | -
Rxnbwi-19.X | ATP + NAD <-> NADP + ADP + H+ | cytosol | 2.7.1.23 | cje:Cj0641 | -
Nicotinamide-D-ribonucleotide amidohydrolase | H2O + Nicotinamide ribonucleotide <-> NH3 + Nicotinate ribonucleotide | cytosol | 3.5.1.42 | cje:Cj1062 | -
Atp:Nicotinamide-Nucleotide Adenylyltransferase, Nucleus | Nicotinate ribonucleotide + ATP -> Deamido-NAD + PPi | cytosol | 2.7.7.1, 2.7.7.18 | cjn:ICDCCJ07001_1335 or ccv:CCV52592_1250 | -
Nad(+) Synthetase | ATP + NH3 + Deamido-NAD -> NAD + PPi + AMP + 2 H+ | cytosol | 6.3.1.5, 6.3.5.1 | cjj:CJJ81176_0831 | -
Nicotinate D-ribonucleotide phosphohydrolase | H2O + Nicotinate ribonucleotide -> Nicotinate D-ribonucleoside + Phosphate | cytosol | 3.1.3.5 | cje:Cj0293 or hip:CGSHiEE_04680 or tnr:Thena_1171 | -

Subsystem: Nicotinate and nicotinamide metabolism